Cardiolipin Biosynthesis CL(13:0/i-14:0/15:0/a-15:0) (PW199091)

Organism: Homo sapiens
Category: Metabolic

Description:
Cardiolipin (CL) is an important component of the inner mitochondrial membrane where it constitutes about 20% of the total lipid composition. It is essential for the optimal function of numerous enzymes that are involved in mitochondrial energy metabolism (Wikipedia). Cardiolipin biosynthesis occurs mainly in the mitochondria, but there also exists an alternative synthesis route for CDP-diacylglycerol that takes place in the endoplasmic reticulum. This second route may supplement this pathway. All membrane-localized enzymes are coloured dark green in the image. First, dihydroxyacetone phosphate (or glycerone phosphate) from glycolysis is used by the cytosolic enzyme glycerol-3-phosphate dehydrogenase [NAD(+)] to synthesize sn-glycerol 3-phosphate. Second, the mitochondrial outer membrane enzyme glycerol-3-phosphate acyltransferase esterifies an acyl-group to the sn-1 position of sn-glycerol 3-phosphate to form 1-acyl-sn-glycerol 3-phosphate (lysophosphatidic acid or LPA). Third, the enzyme 1-acyl-sn-glycerol-3-phosphate acyltransferase converts LPA into phosphatidic acid (PA or 1,2-diacyl-sn-glycerol 3-phosphate) by esterifying an acyl-group to the sn-2 position of the glycerol backbone. PA is then transferred to the inner mitochondrial membrane to continue cardiolipin synthesis. Fourth, magnesium-dependent phosphatidate cytidylyltransferase catalyzes the conversion of PA into CDP-diacylglycerol. Fifth, CDP-diacylglycerol--glycerol-3-phosphate 3-phosphatidyltransferase synthesizes phosphatidylglycerophosphate (PGP). Sixth, phosphatidylglycerophosphatase and protein-tyrosine phosphatase dephosphorylates PGP to form phosphatidylglycerol (PG). Last, cardiolipin synthase catalyzes the synthesis of cardiolipin by transferring a phosphatidyl group from a second CDP-diacylglycerol to PG. It requires a divalent metal cation cofactor.

Reactions among these elements:
1. Dihydroxyacetone phosphate + NADH => Glycerol 3-phosphate + NAD; enzyme: Glycerol-3-phosphate dehydrogenase [NAD(+)], cytoplasmic (GPD1)

Proteins:
Glycerol-3-phosphate dehydrogenase [NAD(+)], cytoplasmic (GPD1, P21695); 1-Acyl-sn-glycerol-3-phosphate acyltransferase epsilon (AGPAT5, Q9NUQ2); Phosphatidate cytidylyltransferase 2 (CDS2, O95674); CDP-diacylglycerol--glycerol-3-phosphate 3-phosphatidyltransferase, mitochondrial (PGS1, Q32NB8); Phosphatidylglycerophosphatase and protein-tyrosine phosphatase 1 (PTPMT1, Q8WUK0); Cardiolipin synthase (CRLS1, Q9UJA2); Glycerol-3-phosphate acyltransferase

Genes in the diagram:
GPAM

Metabolites:
Coenzyme A; Cytidine monophosphate; Cytidine triphosphate; Dihydroxyacetone phosphate; Glycerol 3-phosphate; Hydrogen Ion; Isotetradecanoyl-CoA; NAD; NADH; PG(16:0/16:0); Phosphate; Pyrophosphate; Tridecanoyl-CoA; Water

References:
PMID 16678169, PMID 21173190, PMID 22409430, PMID 18238778, PMID 16460752